Glutamate metabolism in Escherichia coli KTE40
Subsystem of AGORA2 Escherichia coli KTE40, a genome-scale metabolic model of Escherichia coli KTE40, version 2.01. It holds 12 reactions and 20 genes.

1. D-Glutamate hydro-lyase (cyclizing)
   D-Glutamate ⇌ 5-Oxo-D-proline + H2O  (cytosol)
   Genes: WGA_RS23015

2. glutamate racemase, EC 5.1.1.3
   D-Glutamate ⇌ L-glutamate  (cytosol)
   Genes: 1169357.3.4089.peg

3. 4-aminobutyrate transaminase, EC 2.6.1.19
   4-Aminobutanoate + 2-Oxoglutarate ⇌ L-glutamate + Succinic semialdehyde  (cytosol)
   Genes: WGA_RS06120 or WGA_RS22860

4. L-Alanine Transaminase, EC 2.6.1.2
   2-Oxoglutarate + L-alanine ⇌ L-glutamate + Pyruvate  (cytosol)
   Genes: 1169357.3.2396.peg

5. ATP:L-glutamate 1-phosphotransferase
   ATP + L-glutamate + H+ ⇌ ADP + L-Glutamyl 1-phosphate  (cytosol)
   Genes: WGA_RS21645 or WP_000111269.1

6. Glutamine Synthetase, EC 6.3.1.2
   ATP + L-glutamate + Ammonium → ADP + L-glutamine + H+ + phosphate  (cytosol)
   Genes: 1169357.3.3945_18.peg

7. glutaminase, EC 1.4.1.13, 1.4.7.1, 3.5.1.2, 3.5.1.38, 4.3.3.6, 6.3.4.2, 6.3.5.2, 6.3.5.4, 6.3.5.5
   L-glutamine + H2O → L-glutamate + Ammonium  (cytosol)
   Genes: 1169357.3.1493.peg or 1169357.3.396.peg

8. Glutamate Decarboxylase, EC 4.1.1.15
   L-glutamate + H+ → 4-Aminobutanoate + CO2  (cytosol)
   Genes: (WGA_RS05365 or WGA_RS18685) or (WP_000978649.1 or WP_001300904.1)

9. L-Glutamate:NADP+ oxidoreductase (transaminating), EC 1.4.1.13
   2 L-glutamate + NADP+ ⇌ 2-Oxoglutarate + L-glutamine + H+ + NADPH  (cytosol)
   Genes: (WGA_RS20135 or WGA_RS22955) and WGA_RS20140

10. glutamate synthase (NADH2), EC 1.4.1.13
   2-Oxoglutarate + L-glutamine + H+ + NADH → 2 L-glutamate + NAD+  (cytosol)
   Genes: 1169357.3.3306_1.peg or 1169357.3.3307_2.peg

11. 1-pyrroline-5-carboxylate dehydrogenase, EC 1.5.1.12
   1-Pyrroline-5-carboxylate + 2 H2O + NAD+ → L-glutamate + H+ + NADH  (cytosol)
   Genes: WGA_RS07985

12. 1-pyrroline-5-carboxylate dehydrogenase, EC 1.5.1.12
   L-Glutamate 5-semialdehyde + H2O + NAD+ → L-glutamate + 2 H+ + NADH  (cytosol)
   Genes: WGA_RS07985